AGORA2 Bacteroides vulgatus ERR2221273: Vitamin B6 metabolism
Organism: Bacteroides vulgatus ERR2221273
13 reactions and 8 genes.

1. Erythrose 4-phosphate dehydrogenase, EC 1.2.1.72
   D-Erythrose 4-phosphate + H2O + NAD+ ⇌ 4-Phospho-D-erythronate + 2 H+ + NADH  (cytosol)
   Genes: ERR2221273.contigs.RAST.CDS.1842

2. Erythronate 4-phosphate (4per) dehydrogenase, EC 1.1.1.290
   4-Phospho-D-erythronate + NAD+ ⇌ H+ + NADH + 2-Oxo-3-hydroxy-4-phosphobutanoate  (cytosol)
   Genes: ERR2221273.contigs.RAST.CDS.3935

3. O-Phospho-4-hydroxy-L-threonine:2-oxoglutarate aminotransferase, EC 2.6.1.52
   L-glutamate + 2-Oxo-3-hydroxy-4-phosphobutanoate ⇌ 2-Oxoglutarate + O-Phospho-4-hydroxy-L-threonine  (cytosol)
   Genes: ERR2221273.contigs.RAST.CDS.3540

4. 4-Hydroxy-L-threonine synthase, EC 4.2.3.1
   H2O + O-Phospho-4-hydroxy-L-threonine → 4-Hydroxy-L-threonine + phosphate  (cytosol)
   Genes: ERR2221273.contigs.RAST.CDS.1620

5. NAD-dependent threonine 4-phosphate dehydrogenase, EC 1.1.1.262
   NAD+ + O-Phospho-4-hydroxy-L-threonine ⇌ 2-Amino-3-oxo-4-phosphonooxybutyrate + H+ + NADH  (cytosol)
   Genes: ERR2221273.contigs.RAST.CDS.3127

6. pyridoxine 5-phosphate synthase, EC 2.6.99.2
   3-Amino-2-oxopropyl phosphate + 1-deoxy-D-xylulose 5-phosphate → 2 H2O + H+ + Pyridoxine 5-phosphate + phosphate  (cytosol)
   Genes: ERR2221273.contigs.RAST.CDS.4409

7. Pyridoxine 5-Phosphate Oxidase, EC 1.4.3.5
   O2 + Pyridoxine 5-phosphate → Hydrogen peroxide + Pyridoxal 5-phosphate  (cytosol)
   Genes: ERR2221273.contigs.RAST.CDS.2155

8. pyridoxine 5-phosphate oxidase (anaerboic, EC 1.4.3.5
   NAD+ + Pyridoxine 5-phosphate → H+ + NADH + Pyridoxal 5-phosphate  (cytosol)

9. Pyridoxine biosynthesis glutamine amidotransferase, EC 2.4.2.-
   Glyceraldehyde 3-phosphate + L-glutamine + D-ribulose 5-phosphate(2-) → L-glutamate + 3 H2O + H+ + phosphate + Pyridoxal 5-phosphate  (cytosol)

10. Pyridoxamine Kinase, EC 2.7.1.35
   ATP + Pyridoxamine → ADP + H+ + Pyridoxamine 5-phosphate  (cytosol)
   Genes: ERR2221273.contigs.RAST.CDS.2761

11. Pyridoxamine 5-Phosphate Oxidase, EC 1.4.3.5
   H2O + O2 + Pyridoxamine 5-phosphate → Hydrogen peroxide + Ammonium + Pyridoxal 5-phosphate  (cytosol)
   Genes: ERR2221273.contigs.RAST.CDS.2155

12. Pyridoxal Kinase, EC 2.7.1.35
   ATP + Pyridoxal → ADP + H+ + Pyridoxal 5-phosphate  (cytosol)
   Genes: ERR2221273.contigs.RAST.CDS.2761

13. Pyridoxine Kinase, EC 2.7.1.35
   ATP + Pyridoxine → ADP + H+ + Pyridoxine 5-phosphate  (cytosol)
   Genes: ERR2221273.contigs.RAST.CDS.2761

Genes: ERR2221273.contigs.RAST.CDS.1620, ERR2221273.contigs.RAST.CDS.1842, ERR2221273.contigs.RAST.CDS.3540, ERR2221273.contigs.RAST.CDS.2155, ERR2221273.contigs.RAST.CDS.4409, ERR2221273.contigs.RAST.CDS.3935, ERR2221273.contigs.RAST.CDS.3127, ERR2221273.contigs.RAST.CDS.2761